One subsystem of ModelSeed_model_Methylomonas_koyamae (xinlia/BuildGEM), a genome-scale metabolic model of Methylomonas koyamae: 4 reactions and 8 genes.
The model file names no subsystems; reactions are grouped by the subsystem or pathway that their identifiers have in BiGG, VMH, KEGG or MetaCyc, so a group may be only a fragment of its pathway.

1. L-cysteinylglycine dipeptidase, EC 3.4.13.-, 3.4.11.23, 3.4.11.2, 3.4.11.1, 3.4.13.18
   H2O + Cys-Gly ⇌ Glycine + L-Cysteine  (cytosol)
   Genes: (MKFW12EY_RS08305 and MKFW12EY_RS12715) or MKFW12EY_RS21005 or MKFW12EY_RS01415

2. gamma-L-Glutamyl-L-cysteine:glycine ligase (ADP-forming), EC 6.3.2.3
   ATP + Glycine + gamma-Glutamylcysteine → ADP + Phosphate + GSH + H+  (cytosol)
   Genes: MKFW12EY_RS01875

3. Glutathione:hydrogen-peroxide oxidoreductase, EC 1.11.1.9
   H2O2 + 2 GSH → 2 H2O + Oxidized glutathione  (cytosol)
   Genes: MKFW12EY_RS00055 and MKFW12EY_RS07560

4. L-Glutamate:L-cysteine gamma-ligase (ADP-forming), EC 6.3.2.2
   ATP + L-Glutamate + L-Cysteine → ADP + Phosphate + H+ + gamma-Glutamylcysteine  (cytosol)
   Genes: MKFW12EY_RS06775

Genes: MKFW12EY_RS01875, MKFW12EY_RS06775, MKFW12EY_RS08305, MKFW12EY_RS12715, MKFW12EY_RS21005, MKFW12EY_RS01415, MKFW12EY_RS00055, MKFW12EY_RS07560

Subsystem: Glutathione metabolism